AGORA 1.03 Vibrio parahaemolyticus RIMD 2210633: Glycine, serine, alanine, and threonine metabolism
Organism: Vibrio parahaemolyticus RIMD 2210633
24 reactions and 34 genes.

reaction | equation | compartment | EC | gene rule | PMID
aspartate kinase, irreversible | L-aspartate(1-) + ATP => 4-Phospho-L-aspartate + ADP | cytosol | - | 223926.1.peg.2547 or 223926.1.peg.2764 or 223926.1.peg.4936 or 223926.1.peg.494 | -
aspartate-semialdehyde dehydrogenase | L-Aspartate 4-semialdehyde + NADP+ + phosphate <=> 4-Phospho-L-aspartate + H+ + NADPH | cytosol | 1.2.1.11 | 223926.1.peg.2124 or 223926.1.peg.2192 | -
choline dehydrogenase | Choline + NAD+ => betaine aldehyde + H+ + NADH | cytosol | 1.1.1, 1.1.1.1 | g.421.peg.3646 or (g.421.peg.2310 or g.421.peg.434 or g.421.peg.1524) | -
betaine-aldehyde dehydrogenase | betaine aldehyde + H2O + NAD+ => glycine betaine + 2 H+ + NADH | cytosol | 1.2.1.8 | g.421.peg.3484 | -
betaine-aldehyde dehydrogenase | betaine aldehyde + H2O + NADP+ => glycine betaine + 2 H+ + NADPH | cytosol | 1.2.1.8 | g.421.peg.3484 | -
homoserine dehydrogenase (NADH) | L-homoserine + NAD+ <=> L-Aspartate 4-semialdehyde + H+ + NADH | cytosol | - | 223926.1.peg.2764 or 223926.1.peg.494 | -
homoserine dehydrogenase (NADPH) | L-homoserine + NADP+ <=> L-Aspartate 4-semialdehyde + H+ + NADPH | cytosol | 1.1.1.3 | 223926.1.peg.2764 or 223926.1.peg.494 | -
homoserine kinase | ATP + L-homoserine => ADP + H+ + O-phosphonato-L-homoserine(2-) | cytosol | 2.7.1.39 | 223926.1.peg.495 | -
Threonine Synthase | H2O + O-phosphonato-L-homoserine(2-) => phosphate + L-threonine | cytosol | 4.2.3.1 | 223926.1.peg.496 | -
Threonine aldolase | L-threonine => acetaldehyde + Glycine | cytosol | - | 223926.1.peg.3876 or 223926.1.peg.4091 | -
glycine-cleavage complex | Glycine + H+ + Lipoylprotein => S-Aminomethyldihydrolipoylprotein + CO2 | cytosol | 1.4.4.2 | g.421.peg.3847 | -
glycine cleavage complex | S-Aminomethyldihydrolipoylprotein + 5,6,7,8-Tetrahydrofolate => Dihydrolipolprotein + 5,10-Methylenetetrahydrofolate + Ammonium | cytosol | 2.1.2.10 | (g.421.peg.3366 and g.421.peg.3290) or g.421.peg.1425 | -
glycine-cleavage complex | Dihydrolipolprotein + NAD+ => H+ + Lipoylprotein + NADH | cytosol | 1.8.1.4 | g.421.peg.1039 or (g.421.peg.3366 and g.421.peg.3847) or unknown genes and g.421.peg.3366) | -
glycine C-acetyltransferase | Acetyl-CoA + Glycine <=> L-2-amino-3-oxobutanoic acid + CoA | cytosol | 2.3.1.29, 2.3.1.37 | 223926.1.peg.4590 | -
L-threonine dehydrogenase | NAD+ + L-threonine => L-2-amino-3-oxobutanoic acid + H+ + NADH | cytosol | 1.1.1.103 | 223926.1.peg.4589 | -
L-Threonine Deaminase | L-threonine => 2-Oxobutanoate + Ammonium | cytosol | 4.3.1.19 | 223926.1.peg.3062 | -
3-Phospho-D-glycerateNAD+ 2-oxidoreductase | 3-Phospho-D-glycerate + NAD+ <=> 3-phosphonatooxypyruvate(3-) + H+ + NADH | cytosol | - | 223926.1.peg.2593 or 223926.1.peg.2914 | -
Phosphoserine Transaminase | 3-phosphonatooxypyruvate(3-) + L-glutamate(1-) => 2-Oxoglutarate + O-Phospho-L-serine | cytosol | 2.6.1.52 | 223926.1.peg.1247 | -
Phosphoserine Phosphatase (L-Serine) | H2O + O-Phospho-L-serine => phosphate + L-serine | cytosol | 3.1.3.3 | 223926.1.peg.2431 or 223926.1.peg.3173 or 223926.1.peg.3429 | -
glycine hydroxymethyltransferase | L-serine + 5,6,7,8-Tetrahydrofolate => Glycine + H2O + 5,10-Methylenetetrahydrofolate | cytosol | - | 223926.1.peg.3883 or 223926.1.peg.715 | -
serine-pyruvate aminotransferase | pyruvate + L-serine <=> L-alanine + 3-hydroxypyruvate | cytosol | 2.6.1.51 | g.421.peg.1117 and g.421.peg.1117 | -
glycerate dehydrogenase | H+ + 3-hydroxypyruvate + NADH <=> D-glycerate + NAD+ | cytosol | - | g.421.peg.1059 or g.421.peg.1059 | -
Glycerate dehydrogenase (NADP) | H+ + 3-hydroxypyruvate + NADPH <=> D-glycerate + NADP+ | cytosol | - | g.421.peg.1059 or g.421.peg.1059 | -
d_Serine deaminase | D-serine => Ammonium + pyruvate | cytosol | 4.3.1.18 | g.421.peg.645 | -

Genes: 223926.1.peg.2124, 223926.1.peg.2192, 223926.1.peg.2547, 223926.1.peg.2764, 223926.1.peg.4936, 223926.1.peg.494, g.421.peg.3484, g.421.peg.3646, g.421.peg.2310, g.421.peg.434, g.421.peg.1524, g.421.peg.3847, g.421.peg.3366, g.421.peg.3290, g.421.peg.1425, g.421.peg.1039, 223926.1.peg.3883, 223926.1.peg.715, 223926.1.peg.4590, g.421.peg.1059, 223926.1.peg.495, 223926.1.peg.2593, 223926.1.peg.2914, 223926.1.peg.1247, 223926.1.peg.2431, 223926.1.peg.3173, 223926.1.peg.3429, g.421.peg.645, g.421.peg.1117, 223926.1.peg.3876, 223926.1.peg.4091, 223926.1.peg.4589, 223926.1.peg.3062, 223926.1.peg.496